unknown_taxon_SEED_model (freiburgermsu/CommScores): Fructose and mannose metabolism
Organism: an organism or community that the file does not name
19 reactions and 37 genes.
The model file names no subsystems; reactions are grouped by the subsystem or pathway that their identifiers have in BiGG, VMH, KEGG or MetaCyc, so a group may be only a fragment of its pathway.

- L-Sorbose + Protein N-pros-phosphohistidine <=> L-Sorbose 1P + Protein histidine in the cytosol. Protein-N(pai)-phosphohistidine:sugar N(pai)-phosphotransferase (EC 2.7.1.69), encoded by RP2_S7_assembly.RAST.CDS.4935 and RP2_S7_assembly.RAST.CDS.4932 and (RP2_S7_assembly.RAST.CDS.1820 or RP2_S7_assembly.RAST.CDS.4099) and RP2_S7_assembly.RAST.CDS.4934 and RP2_S7_assembly.RAST.CDS.4933.
- NADPH + H+ + L-Sorbose 1P <=> NADP + Sorbitol 6-phosphate in the cytosol. rxn02313 (EC 1.1.1.-), encoded by RP2_S7_assembly.RAST.CDS.4931 or RP2_S7_assembly.RAST.CDS.4931_mRNA.
- NAD + Sorbitol 6-phosphate <=> NADH + H+ + D-fructose-6-phosphate in the cytosol. D-sorbitol-6-phosphate:NAD 2-oxidoreductase (EC 1.1.1.140), encoded by RP2_S7_assembly.RAST.CDS.4360 or RP2_S7_assembly.RAST.CDS.4360_mRNA or RP2_S7_assembly.RAST.CDS.4936 or RP2_S7_assembly.RAST.CDS.4936_mRNA.
- Allulose 6-phosphate <=> H+ + D-fructose-6-phosphate in the cytosol. D allulose 6 phosphate 3 epimerase (EC 5.1.3.-), encoded by RP2_S7_assembly.RAST.CDS.5148 or RP2_S7_assembly.RAST.CDS.5148_mRNA.
- ATP + D-fructose-1-phosphate => ADP + H+ + D-fructose-1,6-bisphosphate in the cytosol. ATP:D-fructose-1-phosphate 6-phosphotransferase (EC 2.7.1.56), encoded by RP2_S7_assembly.RAST.CDS.1458 or RP2_S7_assembly.RAST.CDS.1458_mRNA.
- D-fructose-1-phosphate <=> Glycerone-phosphate + D-Glyceraldehyde in the cytosol. D-Fructose 1-phosphate D-glyceraldehyde-3-phosphate-lyase (EC 4.1.2.13), encoded by RP2_S7_assembly.RAST.CDS.2417 or RP2_S7_assembly.RAST.CDS.2417_mRNA or RP2_S7_assembly.RAST.CDS.3354 or RP2_S7_assembly.RAST.CDS.3354_mRNA.
- L-Fuculose1-phosphate <=> Glycerone-phosphate + L-Lactaldehyde in the cytosol. L-Fuculose-1-phosphate lactaldehyde-lyase (EC 4.1.2.17), encoded by RP2_S7_assembly.RAST.CDS.4256 or RP2_S7_assembly.RAST.CDS.4256_mRNA.
- L-Rhamnulose 1-phosphate <=> Glycerone-phosphate + L-Lactaldehyde in the cytosol. L-Rhamnulose-1-phosphate lactaldehyde-lyase (EC 4.1.2.19), encoded by RP2_S7_assembly.RAST.CDS.4857 or RP2_S7_assembly.RAST.CDS.4857_mRNA.
- NAD + Sorbitol <=> NADH + H+ + D-Fructose in the cytosol. D-Glucitol:NAD+ 2-oxidoreductase (EC 1.1.1.124, 1.1.1.138, 1.1.1.14), encoded by RP2_S7_assembly.RAST.CDS.1637 or RP2_S7_assembly.RAST.CDS.1637_mRNA.
- L-Fucose <=> L-Fuculose in the cytosol. L fucose aldose ketose isomerase (EC 5.3.1.25, 5.3.1.3), encoded by RP2_S7_assembly.RAST.CDS.4254.
- ATP + L-Fuculose => ADP + H+ + L-Fuculose1-phosphate in the cytosol. ATP:L-fuculose 1-phosphotransferase (EC 2.7.1.51), encoded by RP2_S7_assembly.RAST.CDS.4253 or RP2_S7_assembly.RAST.CDS.4253_mRNA.
- L-Rhamnose <=> L-Rhamnulose in the cytosol. L-Rhamnose ketol-isomerase (EC 5.3.1.14), encoded by RP2_S7_assembly.RAST.CDS.4856.
- ATP + L-Rhamnulose => ADP + H+ + L-Rhamnulose 1-phosphate in the cytosol. ATP:L-rhamnulose 1-phosphotransferase (EC 2.7.1.5), encoded by RP2_S7_assembly.RAST.CDS.4855 or RP2_S7_assembly.RAST.CDS.4855_mRNA.
- beta-L-Rhamnose <=> L-Rhamnulose in the cytosol. L-Rhamnose ketol-isomerase (EC 5.3.1.14), encoded by RP2_S7_assembly.RAST.CDS.4856.
- alpha-L-Rhamnose <=> L-Rhamnulose in the cytosol. L-Rhamnose ketol-isomerase (EC 5.3.1.14), encoded by RP2_S7_assembly.RAST.CDS.4856.
- D-mannose-6-phosphate <=> D-Mannose1-phosphate in the cytosol. D-Mannose 6-phosphate 1,6-phosphomutase (EC 5.4.2.8), encoded by RP2_S7_assembly.RAST.CDS.1580 or RP2_S7_assembly.RAST.CDS.1580_mRNA.
- GTP + D-Mannose1-phosphate => PPi + GDP-mannose in the cytosol. GTP:alpha-D-mannose-1-phosphate guanylyltransferase (EC 2.7.7.13), encoded by RP2_S7_assembly.RAST.CDS.1579.
- H2O + GDP-mannose <=> 2 H+ + GMP + D-Mannose1-phosphate in the cytosol. GDP mannose mannophosphohydrolase (EC 3.6.1.-, 3.6.1.21), encoded by RP2_S7_assembly.RAST.CDS.4707 or RP2_S7_assembly.RAST.CDS.4707_mRNA.
- GDP + D-Mannose1-phosphate => Phosphate + GDP-mannose in the cytosol. GDP:D-mannose-1-phosphate guanylyltransferase (EC 2.7.7.22), encoded by RP2_S7_assembly.RAST.CDS.1579.